De Novo Triacylglycerol Biosynthesis TG(i-21:0/21:0/17:0) (SMP0041004, PW041908)

Organism: Homo sapiens
Category: Metabolic

Summary:
A triglyceride (TG, triacylglycerol, TAG, or triacylglyceride) is an ester derived from glycerol and three fatty acids. Triglycerides are the main constituents of body fat in humans and other animals, as well as vegetable fat. They are also present in the blood to enable the bidirectional transference of adipose fat and blood glucose from the liver, and are a major component of human skin oils. (Wikipedia) De novo biosynthesis of triglycerides is also known as the phosphatidic acid pathway, and it is mainly associated with the liver and adipose tissue. All membrane-localized enzymes are coloured dark green in the image. First, dihydroxyacetone phosphate (or glycerone phosphate) from glycolysis is used by the cytosolic enzyme glycerol-3-phosphate dehydrogenase [NAD(+)] to synthesize sn-glycerol 3-phosphate. Second, the mitochondrial outer membrane enzyme glycerol-3-phosphate acyltransferase esterifies an acyl-group to the sn-1 position of sn-glycerol 3-phosphate to form 1-acyl-sn-glycerol 3-phosphate (lysophosphatidic acid or LPA). The next three steps are localized to the endoplasmic reticulum membrane. The enzyme 1-acyl-sn-glycerol-3-phosphate acyltransferase converts LPA into phosphatidic acid (1,2-diacyl-sn-glycerol 3-phosphate) by esterifying an acyl-group to the sn-2 position of the glycerol backbone. Next, magnesium-dependent phosphatidate phosphatase catalyzes the conversion of phosphatidic acid into diacylglycerol. Last, the enzyme diacylglycerol O-acyltransferase synthesizes triacylglycerol from diacylglycerol and a fatty acyl-CoA.

Steps:
1. NADH + Dihydroxyacetone phosphate + Hydrogen Ion => NAD + Glycerol 3-phosphate; enzyme: Glycerol-3-phosphate dehydrogenase [NAD(+)], cytoplasmic (GPD1)
2. Isoheneicosanoyl-CoA + Glycerol 3-phosphate => Coenzyme A + LPA(i-21:0/0:0); enzyme: Glycerol-3-phosphate acyltransferase 1, mitochondrial (GPAM)
3. Heneicosanoyl-CoA + LPA(i-21:0/0:0) => Coenzyme A + PA(i-21:0/21:0); enzyme: 1-acyl-sn-glycerol-3-phosphate acyltransferase alpha (AGPAT1)
4. PA(i-21:0/21:0) + Water => DG(i-21:0/21:0/0:0) + Phosphate; enzyme: Phosphatidate phosphatase LPIN1 (LPIN1)
5. Heptadecanoyl-CoA + DG(i-21:0/21:0/0:0) => Coenzyme A + TG(i-21:0/21:0/17:0); enzyme: Diacylglycerol O-acyltransferase 1 (DGAT1)

Linked pathways:
Glycolysis via Dihydroxyacetone phosphate

Proteins:
Glycerol-3-phosphate acyltransferase 1, mitochondrial (GPAM, Q9HCL2); Glycerol-3-phosphate dehydrogenase [NAD(+)], cytoplasmic (GPD1, P21695); 1-acyl-sn-glycerol-3-phosphate acyltransferase alpha (AGPAT1, Q99943); Diacylglycerol O-acyltransferase 1 (DGAT1, O75907); Phosphatidate phosphatase LPIN1 (LPIN1, Q14693)

Metabolites:
Coenzyme A; DG(i-21:0/21:0/0:0); Dihydroxyacetone phosphate; Glycerol 3-phosphate; Heneicosanoyl-CoA; Heptadecanoyl-CoA; Hydrogen Ion; Isoheneicosanoyl-CoA; LPA(i-21:0/0:0); NAD; NADH; PA(i-21:0/21:0); Phosphate; TG(i-21:0/21:0/17:0); Water

References:
PMID 18238778, PMID 21873652, PMID 16214399, PMID 8944226, PMID 24549054, PMID 7772607, PMID 14702039, PMID 17974005